Glycerophospholipid metabolism in Rhodococcus erythropolis CCM2595
Subsystem of KBase model GCF_000454045.1, a genome-scale metabolic model of Rhodococcus erythropolis CCM2595. It holds 91 reactions and 23 genes.
The model file names no subsystems; reactions are grouped by the subsystem or pathway that their identifiers have in BiGG, VMH, KEGG or MetaCyc, so a group may be only a fragment of its pathway.

reaction | equation | compartment | EC | gene rule | PMID
rxn08807_c0: Lysophospholipase L1 (2-acylglycerophosphoethanolamine, n-C16:1) (periplasm) | H2O + 1-Acyl-sn-glycero-3-phosphoethanolamine hexadec-9-enoyl ⇌ H+ + Glycerophosphoethanolamine + hexadecenoate | cytosol | 3.1.1.5 | O5Y_RS25225 and O5Y_RS11840 and O5Y_RS04940 and O5Y_RS19025 | -
rxn08838_c0: Lysophospholipase L2 (2-acylglycerophosphoethanolamine, n-C12:0) | H2O + 2-Acyl-sn-glycero-3-phosphoethanolamine dodecanoyl ⇌ H+ + Glycerophosphoethanolamine + ddca | cytosol | 3.1.1.5 | O5Y_RS19025 and O5Y_RS04940 and O5Y_RS25225 and O5Y_RS11840 | -
rxn08809_c0: Lysophospholipase L1 (2-acylglycerophosphoethanolamine, n-C18:1) (periplasm) | H2O + L-2-Lysophosphatidylethanolamine ⇌ H+ + Glycerophosphoethanolamine + octadecenoate | cytosol | 3.1.1.5 | O5Y_RS25225 and O5Y_RS11840 and O5Y_RS04940 and O5Y_RS19025 | -
rxn08841_c0: Lysophospholipase L2 (2-acylglycerophosphoethanolamine, n-C16:0) | H2O + 2-Acyl-sn-glycero-3-phosphoethanolamine (n-C16:0) ⇌ H+ + Palmitate + Glycerophosphoethanolamine | cytosol | 3.1.1.5 | O5Y_RS19025 and O5Y_RS11840 and O5Y_RS04940 and O5Y_RS25225 | -
rxn08799_c0: Lysophospholipase L1 (2-acylglycerophosphotidate, n-C16:0) (periplasm) | H2O + 1-hexadecanoyl-sn-glycerol 3-phosphate ⇌ 2 H+ + Glycerol-3-phosphate + Palmitate | cytosol | 3.1.1.5 | O5Y_RS19025 and O5Y_RS11840 and O5Y_RS04940 and O5Y_RS25225 | -
rxn08817_c0: Lysophospholipase L2 (2-acylglycerophosphotidate, n-C12:0) | H2O + 2-dodecanoyl-sn-glycerol 3-phosphate ⇌ 2 H+ + Glycerol-3-phosphate + ddca | cytosol | 3.1.1.5 | O5Y_RS19025 and O5Y_RS04940 and O5Y_RS25225 and O5Y_RS11840 | -
rxn08796_c0: Lysophospholipase L1 (2-acylglycerophosphotidate, n-C12:0) (periplasm) | H2O + 1-dodecanoyl-sn-glycerol 3-phosphate ⇌ H+ + Glycerol-3-phosphate + ddca | cytosol | 3.1.1.5 | O5Y_RS19025 and O5Y_RS04940 and O5Y_RS25225 and O5Y_RS11840 | -
rxn08823_c0: Lysophospholipase L2 (2-acylglycerophosphotidate, n-C18:1) | H2O + 2-octadec-11-enoyl-sn-glycerol 3-phosphate ⇌ 2 H+ + Glycerol-3-phosphate + octadecenoate | cytosol | 3.1.1.5 | O5Y_RS19025 and O5Y_RS11840 and O5Y_RS04940 and O5Y_RS25225 | -
rxn08802_c0: Lysophospholipase L1 (2-acylglycerophosphotidate, n-C18:1) (periplasm) | H2O + 1-octadec-11-enoyl-sn-glycerol 3-phosphate ⇌ 2 H+ + Glycerol-3-phosphate + octadecenoate | cytosol | 3.1.1.5 | O5Y_RS25225 and O5Y_RS11840 and O5Y_RS04940 and O5Y_RS19025 | -
rxn00612_c0: sn-Glycerol-3-phosphate:NADP+ 2-oxidoreductase | NADP + Glycerol-3-phosphate ⇌ NADPH + H+ + Glycerone-phosphate | cytosol | 1.1.1.94 | O5Y_RS11245 and O5Y_RS25085 | -
rxn00611_c0: sn-Glycerol-3-phosphate:NAD+ 2-oxidoreductase | NAD + Glycerol-3-phosphate ⇌ NADH + H+ + Glycerone-phosphate | cytosol | 1.1.1.8, 1.1.1.94 | O5Y_RS11245 and O5Y_RS25085 | -
rxn08551_c0: glycerol-3-phosphate acyltransferase (C18:0) | H+ + Glycerol-3-phosphate + Octadecanoyl-ACP → ACP + 1-octadecanoyl-sn-glycerol 3-phosphate | cytosol | 2.3.1.15 | O5Y_RS07695 | -
rxn08801_c0: Lysophospholipase L1 (2-acylglycerophosphotidate, n-C18:0) (periplasm) | H2O + 1-octadecanoyl-sn-glycerol 3-phosphate ⇌ H+ + Glycerol-3-phosphate + ocdca | cytosol | 3.1.1.5 | O5Y_RS25225 and O5Y_RS11840 and O5Y_RS04940 and O5Y_RS19025 | -
rxn09111_c0: Phosphatidylglycerol synthase (n-C16:0) | Glycerol-3-phosphate + CDP-1,2-dihexadecanoylglycerol ⇌ CMP + Phosphatidylglycerophosphate dihexadecanoyl | cytosol | 2.7.8.5 | O5Y_RS12475 and O5Y_RS13135 and O5Y_RS14770 | -
rxn09114_c0: Phosphatidylglycerol synthase (n-C18:1) | Glycerol-3-phosphate + CDP-1,2-dioctadec-11-enoylglycerol ⇌ CMP + Phosphatidylglycerophosphate dioctadec-11-enoyl | cytosol | 2.7.8.5 | O5Y_RS12475 and O5Y_RS13135 and O5Y_RS14770 | -
rxn08822_c0: Lysophospholipase L2 (2-acylglycerophosphotidate, n-C18:0) | H2O + 2-octadecanoyl-sn-glycerol 3-phosphate ⇌ 2 H+ + Glycerol-3-phosphate + ocdca | cytosol | 3.1.1.5 | O5Y_RS19025 and O5Y_RS04940 and O5Y_RS25225 and O5Y_RS11840 | -
rxn08821_c0: Lysophospholipase L2 (2-acylglycerophosphotidate, n-C16:1) | H2O + 2-hexadec-9-enoyl-sn-glycerol 3-phosphate ⇌ 2 H+ + Glycerol-3-phosphate + hexadecenoate | cytosol | 3.1.1.5 | O5Y_RS19025 and O5Y_RS04940 and O5Y_RS25225 and O5Y_RS11840 | -
rxn08546_c0: glycerol-3-phosphate acyltransferase (C12:0) | Glycerol-3-phosphate + Dodecanoyl-ACP → ACP + 1-dodecanoyl-sn-glycerol 3-phosphate | cytosol | 2.3.1.15 | O5Y_RS07695 | -
rxn08083_c0: 1-tetradecanoyl-sn-glycerol 3-phosphate O-acyltransferase (n-C12:0) | H+ + Dodecanoyl-ACP + 1-dodecanoyl-sn-glycerol 3-phosphate → ACP + 1,2-didodecanoyl-sn-glycerol 3-phosphate | cytosol | 2.3.1.51 | O5Y_RS01020 and O5Y_RS01015 and O5Y_RS11045 and O5Y_RS07690 and O5Y_RS06540 and O5Y_RS16305 | -
rxn08306_c0: CDP-diacylglycerol synthetase (n-C12:0) | CTP + 1,2-didodecanoyl-sn-glycerol 3-phosphate ⇌ PPi + H+ + CDP-1,2-didodecanoylglycerol | cytosol | 2.7.7.41 | O5Y_RS11555 | -
rxn09205_c0: Phosphatidylserine syntase (n-C12:0) | L-Serine + CDP-1,2-didodecanoylglycerol → CMP + 2 H+ + phosphatidylserine didodecanoyl | cytosol | 2.7.8.8 | O5Y_RS07120 | -
rxn09197_c0: Phosphatidylserine decarboxylase (n-C12:0) | 2 H+ + phosphatidylserine didodecanoyl ⇌ CO2 + phosphatidylethanolamine didodecanoyl | cytosol | 4.1.1.65 | O5Y_RS07125 | -
rxn09108_c0: Phosphatidylglycerol synthase (n-C12:0) | Glycerol-3-phosphate + CDP-1,2-didodecanoylglycerol ⇌ CMP + Phosphatidylglycerophosphate didodecanoyl | cytosol | 2.7.8.5 | O5Y_RS12475 and O5Y_RS13135 and O5Y_RS14770 | -
rxn09113_c0: Phosphatidylglycerol synthase (n-C18:0) | Glycerol-3-phosphate + CDP-1,2-dioctadecanoylglycerol ⇌ CMP + Phosphatidylglycerophosphate dioctadecanoyl | cytosol | 2.7.8.5 | O5Y_RS12475 and O5Y_RS13135 and O5Y_RS14770 | -
rxn09106_c0: phosphatidylglycerol phosphate phosphatase (n-C18:0) | H2O + Phosphatidylglycerophosphate dioctadecanoyl → Phosphate + H+ + Phosphatidylglycerol dioctadecanoyl | cytosol | 3.1.3.27 | - | -
rxn08820_c0: Lysophospholipase L2 (2-acylglycerophosphotidate, n-C16:0) | H2O + 2-hexadecanoyl-sn-glycerol 3-phosphate ⇌ 2 H+ + Glycerol-3-phosphate + Palmitate | cytosol | 3.1.1.5 | O5Y_RS19025 and O5Y_RS11840 and O5Y_RS04940 and O5Y_RS25225 | -
rxn08547_c0: glycerol-3-phosphate acyltransferase (C14:0) | Glycerol-3-phosphate + Myristoyl-ACP → ACP + 1-tetradecanoyl-sn-glycerol 3-phosphate | cytosol | 2.3.1.15 | O5Y_RS07695 | -
rxn08084_c0: 1-tetradecanoyl-sn-glycerol 3-phosphate O-acyltransferase (n-C14:0) | H+ + Myristoyl-ACP + 1-tetradecanoyl-sn-glycerol 3-phosphate → ACP + 1,2-ditetradecanoyl-sn-glycerol 3-phosphate | cytosol | 2.3.1.51 | O5Y_RS01020 and O5Y_RS01015 and O5Y_RS11045 and O5Y_RS07690 and O5Y_RS06540 and O5Y_RS16305 | -
rxn08307_c0: CDP-diacylglycerol synthetase (n-C14:0) | CTP + 1,2-ditetradecanoyl-sn-glycerol 3-phosphate ⇌ PPi + H+ + CDP-1,2-ditetradecanoylglycerol | cytosol | 2.7.7.41 | O5Y_RS11555 | -
rxn09206_c0: Phosphatidylserine syntase (n-C14:0) | L-Serine + CDP-1,2-ditetradecanoylglycerol → CMP + 2 H+ + phosphatidylserine ditetradecanoyl | cytosol | 2.7.8.8 | O5Y_RS07120 | -
rxn09198_c0: Phosphatidylserine decarboxylase (n-C14:0) | 2 H+ + phosphatidylserine ditetradecanoyl ⇌ CO2 + phosphatidylethanolamine ditetradecanoyl | cytosol | 4.1.1.65 | O5Y_RS07125 | -
rxn09109_c0: Phosphatidylglycerol synthase (n-C14:0) | Glycerol-3-phosphate + CDP-1,2-ditetradecanoylglycerol ⇌ CMP + Phosphatidylglycerophosphate ditetradecanoyl | cytosol | 2.7.8.5 | O5Y_RS12475 and O5Y_RS13135 and O5Y_RS14770 | -
rxn08797_c0: Lysophospholipase L1 (2-acylglycerophosphotidate, n-C14:0) (periplasm) | H2O + 1-tetradecanoyl-sn-glycerol 3-phosphate ⇌ H+ + Glycerol-3-phosphate + Myristic acid | cytosol | 3.1.1.5 | O5Y_RS19025 and O5Y_RS11840 and O5Y_RS04940 and O5Y_RS25225 | -
rxn08552_c0: glycerol-3-phosphate acyltransferase (C18:1) | 2 H+ + Glycerol-3-phosphate + Octadecenoyl-ACP → ACP + 1-octadec-11-enoyl-sn-glycerol 3-phosphate | cytosol | 2.3.1.15 | O5Y_RS07695 | -
rxn08089_c0: 1-octadec-7-enoyl-sn-glycerol 3-phosphate O-acyltransferase (n-C18:1) | H+ + Octadecenoyl-ACP + 1-octadec-11-enoyl-sn-glycerol 3-phosphate → ACP + 1,2-dioctadec-11-enoyl-sn-glycerol 3-phosphate | cytosol | 2.3.1.51 | O5Y_RS01020 and O5Y_RS01015 and O5Y_RS11045 and O5Y_RS07690 and O5Y_RS06540 and O5Y_RS16305 | -
rxn08312_c0: CDP-diacylglycerol synthetase (n-C18:1) | CTP + 1,2-dioctadec-11-enoyl-sn-glycerol 3-phosphate ⇌ PPi + H+ + CDP-1,2-dioctadec-11-enoylglycerol | cytosol | 2.7.7.41 | O5Y_RS11555 | -
rxn09211_c0: Phosphatidylserine syntase (n-C18:1) | L-Serine + CDP-1,2-dioctadec-11-enoylglycerol → CMP + 2 H+ + phosphatidylserine dioctadec-11-enoyl | cytosol | 2.7.8.8 | O5Y_RS07120 | -
rxn09203_c0: Phosphatidylserine decarboxylase (n-C18:1) | 2 H+ + phosphatidylserine dioctadec-11-enoyl ⇌ CO2 + phosphatidylethanolamine dioctadec-11-enoyl | cytosol | 4.1.1.65 | O5Y_RS07125 | -
rxn09110_c0: Phosphatidylglycerol synthase (n-C14:1) | Glycerol-3-phosphate + CDP-1,2-ditetradec-7-enoylglycerol ⇌ CMP + Phosphatidylglycerophosphate ditetradec-7-enoyl | cytosol | 2.7.8.5 | O5Y_RS12475 and O5Y_RS13135 and O5Y_RS14770 | -
rxn08818_c0: Lysophospholipase L2 (2-acylglycerophosphotidate, n-C14:0) | H2O + 2-tetradecanoyl-sn-glycerol 3-phosphate ⇌ 2 H+ + Glycerol-3-phosphate + Myristic acid | cytosol | 3.1.1.5 | O5Y_RS19025 and O5Y_RS04940 and O5Y_RS25225 and O5Y_RS11840 | -
rxn08548_c0: glycerol-3-phosphate acyltransferase (C14:1) | 2 H+ + Glycerol-3-phosphate + Tetradecenoyl-ACP → ACP + 1-tetradec-7-enoyl-sn-glycerol 3-phosphate | cytosol | 2.3.1.15 | O5Y_RS07695 | -
rxn08798_c0: Lysophospholipase L1 (2-acylglycerophosphotidate, n-C14:1) (periplasm) | H2O + 1-tetradec-7-enoyl-sn-glycerol 3-phosphate → 2 H+ + Glycerol-3-phosphate + tetradecenoate | cytosol | 3.1.1.5 | O5Y_RS25225 and O5Y_RS11840 and O5Y_RS04940 and O5Y_RS19025 | -
rxn08550_c0: glycerol-3-phosphate acyltransferase (C16:1) | 2 H+ + Glycerol-3-phosphate + Hexadecenoyl-ACP → ACP + 1-hexadec-9-enoyl-sn-glycerol 3-phosphate | cytosol | 2.3.1.15 | O5Y_RS07695 | -
rxn08087_c0: 1-hexadec-7-enoyl-sn-glycerol 3-phosphate O-acyltransferase (n-C16:1) | H+ + Hexadecenoyl-ACP + 1-hexadec-9-enoyl-sn-glycerol 3-phosphate → ACP + 1,2-dihexadec-9-enoyl-sn-glycerol 3-phosphate | cytosol | 2.3.1.51 | O5Y_RS01020 and O5Y_RS01015 and O5Y_RS11045 and O5Y_RS07690 and O5Y_RS06540 and O5Y_RS16305 | -
rxn08310_c0: CDP-diacylglycerol synthetase (n-C16:1) | CTP + 1,2-dihexadec-9-enoyl-sn-glycerol 3-phosphate ⇌ PPi + H+ + CDP-1,2-dihexadec-9-enoylglycerol | cytosol | 2.7.7.41 | O5Y_RS11555 | -
rxn09209_c0: Phosphatidylserine syntase (n-C16:1) | L-Serine + CDP-1,2-dihexadec-9-enoylglycerol → CMP + 2 H+ + phosphatidylserine dihexadec-9-enoyl | cytosol | 2.7.8.8 | O5Y_RS07120 | -
rxn09201_c0: Phosphatidylserine decarboxylase (n-C16:1) | 2 H+ + phosphatidylserine dihexadec-9-enoyl ⇌ CO2 + phosphatidylethanolamine dihexadec-9enoyl | cytosol | 4.1.1.65 | O5Y_RS07125 | -
rxn09112_c0: Phosphatidylglycerol synthase (n-C16:1) | Glycerol-3-phosphate + CDP-1,2-dihexadec-9-enoylglycerol ⇌ CMP + Phosphatidylglycerophosphate dihexadec-9-enoyl | cytosol | 2.7.8.5 | O5Y_RS12475 and O5Y_RS13135 and O5Y_RS14770 | -
rxn08800_c0: Lysophospholipase L1 (2-acylglycerophosphotidate, n-C16:1) (periplasm) | H2O + 1-hexadec-9-enoyl-sn-glycerol 3-phosphate ⇌ 2 H+ + Glycerol-3-phosphate + hexadecenoate | cytosol | 3.1.1.5 | O5Y_RS19025 and O5Y_RS04940 and O5Y_RS25225 and O5Y_RS11840 | -
rxn08549_c0: glycerol-3-phosphate acyltransferase (C16:0) | 2 H+ + Glycerol-3-phosphate + Palmitoyl-ACP → ACP + 1-hexadecanoyl-sn-glycerol 3-phosphate | cytosol | 2.3.1.15 | O5Y_RS07695 | -
rxn08086_c0: 1-hexadecanoyl-sn-glycerol 3-phosphate O-acyltransferase (n-C16:0) | H+ + Palmitoyl-ACP + 1-hexadecanoyl-sn-glycerol 3-phosphate → ACP + 1,2-dihexadecanoyl-sn-glycerol 3-phosphate | cytosol | 2.3.1.51 | O5Y_RS01020 and O5Y_RS01015 and O5Y_RS11045 and O5Y_RS07690 and O5Y_RS06540 and O5Y_RS16305 | -
rxn08309_c0: CDP-diacylglycerol synthetase (n-C16:0) | CTP + 1,2-dihexadecanoyl-sn-glycerol 3-phosphate ⇌ PPi + H+ + CDP-1,2-dihexadecanoylglycerol | cytosol | 2.7.7.41 | O5Y_RS11555 | -
rxn09208_c0: Phosphatidylserine syntase (n-C16:0) | L-Serine + CDP-1,2-dihexadecanoylglycerol → CMP + 2 H+ + phosphatidylserine dihexadecanoyl | cytosol | 2.7.8.8 | O5Y_RS07120 | -
rxn09200_c0: Phosphatidylserine decarboxylase (n-C16:0) | 2 H+ + phosphatidylserine dihexadecanoyl ⇌ CO2 + phosphatidylethanolamine dihexadecanoyl | cytosol | 4.1.1.65 | O5Y_RS07125 | -
rxn08814_c0: Lysophospholipase L1 (2-acylglycerophosphoglycerol, n-C16:1) (periplasm) | H2O + 1-Acyl-sn-glycero-3-phosphoglycerol hexadec-9-enoyl ⇌ H+ + Glycerophosphoglycerol + hexadecenoate | cytosol | 3.1.1.5 | O5Y_RS19025 and O5Y_RS04940 and O5Y_RS25225 and O5Y_RS11840 | -
rxn08669_c0: Glycerophosphodiester phosphodiesterase (Glycerophosphoglycerol) | H2O + Glycerophosphoglycerol → H+ + Glycerol-3-phosphate + Glycerol | cytosol | 3.1.4.46 | O5Y_RS00870 and O5Y_RS19595 | -
rxn08845_c0: Lysophospholipase L2 (2-acylglycerophosphoglycerol, n-C12:0) | H2O + 2-Acyl-sn-glycero-3-phosphoglycerol dodecanoyl ⇌ H+ + ddca + Glycerophosphoglycerol | cytosol | 3.1.1.5 | O5Y_RS19025 and O5Y_RS04940 and O5Y_RS25225 and O5Y_RS11840 | -
rxn08803_c0: Lysophospholipase L1 (2-acylglycerophosphoethanolamine, n-C12:0) (periplasm) | H2O + 1-Acyl-sn-glycero-3-phosphoethanolamine dodecanoyl ⇌ H+ + Glycerophosphoethanolamine + ddca | cytosol | 3.1.1.5 | O5Y_RS25225 and O5Y_RS11840 and O5Y_RS04940 and O5Y_RS19025 | -
rxn08844_c0: Lysophospholipase L2 (2-acylglycerophosphoethanolamine, n-C18:1) | H2O + 2-Acyl-sn-glycero-3-phosphoethanolamine octadec-11-enoyl ⇌ H+ + Glycerophosphoethanolamine + octadecenoate | cytosol | 3.1.1.5 | O5Y_RS19025 and O5Y_RS04940 and O5Y_RS25225 and O5Y_RS11840 | -
rxn08839_c0: Lysophospholipase L2 (2-acylglycerophosphoethanolamine, n-C14:0) | H2O + 2-Acyl-sn-glycero-3-phosphoethanolamine tetradecanoyl ⇌ H+ + Glycerophosphoethanolamine + Myristic acid | cytosol | 3.1.1.5 | O5Y_RS25225 and O5Y_RS11840 and O5Y_RS04940 and O5Y_RS19025 | -
rxn08843_c0: Lysophospholipase L2 (2-acylglycerophosphoethanolamine, n-C18:0) | H2O + 2-Acyl-sn-glycero-3-phosphoethanolamine (n-C18:0) ⇌ H+ + Glycerophosphoethanolamine + ocdca | cytosol | 3.1.1.5 | O5Y_RS19025 and O5Y_RS04940 and O5Y_RS25225 and O5Y_RS11840 | -
rxn08804_c0: Lysophospholipase L1 (2-acylglycerophosphoethanolamine, n-C14:0) (periplasm) | H2O + 1-Acyl-sn-glycero-3-phosphoethanolamine tetradecanoyl ⇌ H+ + Glycerophosphoethanolamine + Myristic acid | cytosol | 3.1.1.5 | O5Y_RS19025 and O5Y_RS04940 and O5Y_RS25225 and O5Y_RS11840 | -
rxn01073_c0: sn-Glycero-3-phosphoethanolamine glycerophosphohydrolase | H2O + Glycerophosphoethanolamine → H+ + Glycerol-3-phosphate + Aminoethanol | cytosol | 3.1.4.2, 3.1.4.46 | O5Y_RS00870 and O5Y_RS19595 | -
rxn00539_c0: ethanolamine ammonia-lyase (acetaldehyde-forming) | Aminoethanol → NH3 + Acetaldehyde | cytosol | 4.3.1.7 | O5Y_RS08615 or O5Y_RS08620 | -
rxn08806_c0: Lysophospholipase L1 (2-acylglycerophosphoethanolamine, n-C16:0) (periplasm) | H2O + 1-Acyl-sn-glycero-3-phosphoethanolamine hexadecanoyl ⇌ H+ + Palmitate + Glycerophosphoethanolamine | cytosol | 3.1.1.5 | O5Y_RS19025 and O5Y_RS04940 and O5Y_RS25225 and O5Y_RS11840 | -
rxn08813_c0: Lysophospholipase L1 (2-acylglycerophosphoglycerol, n-C16:0) (periplasm) | H2O + 1-Acyl-sn-glycero-3-phosphoglycerol hexadecanoyl ⇌ H+ + Palmitate + Glycerophosphoglycerol | cytosol | 3.1.1.5 | O5Y_RS19025 and O5Y_RS04940 and O5Y_RS25225 and O5Y_RS11840 | -
rxn08848_c0: Lysophospholipase L2 (2-acylglycerophosphoglycerol, n-C16:0) | H2O + 2-Acyl-sn-glycero-3-phosphoglycerol hexadecanoyl ⇌ H+ + Palmitate + Glycerophosphoglycerol | cytosol | 3.1.1.5 | O5Y_RS19025 and O5Y_RS11840 and O5Y_RS04940 and O5Y_RS25225 | -
rxn08815_c0: Lysophospholipase L1 (2-acylglycerophosphoglycerol, n-C18:0) (periplasm) | H2O + 1-Acyl-sn-glycero-3-phosphoglycerol octadecanoyl ⇌ H+ + ocdca + Glycerophosphoglycerol | cytosol | 3.1.1.5 | O5Y_RS19025 and O5Y_RS11840 and O5Y_RS04940 and O5Y_RS25225 | -
rxn08850_c0: Lysophospholipase L2 (2-acylglycerophosphoglycerol, n-C18:0) | H2O + 2-Acyl-sn-glycero-3-phosphoglycerol octadecanoyl ⇌ H+ + ocdca + Glycerophosphoglycerol | cytosol | 3.1.1.5 | O5Y_RS19025 and O5Y_RS11840 and O5Y_RS04940 and O5Y_RS25225 | -
rxn08812_c0: Lysophospholipase L1 (2-acylglycerophosphoglycerol, n-C14:1) (periplasm) | H2O + 1-Acyl-sn-glycero-3-phosphoglycerol tetradec-7-enoyl ⇌ H+ + Glycerophosphoglycerol + tetradecenoate | cytosol | 3.1.1.5 | O5Y_RS25225 and O5Y_RS11840 and O5Y_RS04940 and O5Y_RS19025 | -
rxn08846_c0: Lysophospholipase L2 (2-acylglycerophosphoglycerol, n-C14:0) | H2O + 2-Acyl-sn-glycero-3-phosphoglycerol tetradecanoyl ⇌ H+ + Glycerophosphoglycerol + Myristic acid | cytosol | 3.1.1.5 | O5Y_RS25225 and O5Y_RS11840 and O5Y_RS04940 and O5Y_RS19025 | -
rxn08851_c0: Lysophospholipase L2 (2-acylglycerophosphoglycerol, n-C18:1) | H2O + 2-Acyl-sn-glycero-3-phosphoglycerol octadec-11-enoyl ⇌ H+ + Glycerophosphoglycerol + octadecenoate | cytosol | 3.1.1.5 | O5Y_RS19025 and O5Y_RS04940 and O5Y_RS25225 and O5Y_RS11840 | -
rxn08810_c0: Lysophospholipase L1 (2-acylglycerophosphoglycerol, n-C12:0) (periplasm) | H2O + 1-Acyl-sn-glycero-3-phosphoglycerol dodecanoyl ⇌ H+ + ddca + Glycerophosphoglycerol | cytosol | 3.1.1.5 | O5Y_RS19025 and O5Y_RS11840 and O5Y_RS04940 and O5Y_RS25225 | -
rxn08811_c0: Lysophospholipase L1 (2-acylglycerophosphoglycerol, n-C14:0) (periplasm) | H2O + 1-Acyl-sn-glycero-3-phosphoglycerol tetradecanoyl ⇌ H+ + Glycerophosphoglycerol + Myristic acid | cytosol | 3.1.1.5 | O5Y_RS19025 and O5Y_RS04940 and O5Y_RS25225 and O5Y_RS11840 | -
rxn08816_c0: Lysophospholipase L1 (2-acylglycerophosphoglycerol, n-C18:1) (periplasm) | H2O + 1-Acyl-sn-glycero-3-phosphoglycerol octadec-11-enoyl ⇌ H+ + Glycerophosphoglycerol + octadecenoate | cytosol | 3.1.1.5 | O5Y_RS19025 and O5Y_RS04940 and O5Y_RS25225 and O5Y_RS11840 | -
rxn08849_c0: Lysophospholipase L2 (2-acylglycerophosphoglycerol, n-C16:1) | H2O + 2-Acyl-sn-glycero-3-phosphoglycerol hexadec-9-enoyl ⇌ H+ + Glycerophosphoglycerol + hexadecenoate | cytosol | 3.1.1.5 | O5Y_RS25225 and O5Y_RS11840 and O5Y_RS04940 and O5Y_RS19025 | -
rxn08842_c0: Lysophospholipase L2 (2-acylglycerophosphoethanolamine, n-C16:1) | H2O + 2-Acyl-sn-glycero-3-phosphoethanolamine hexadec-9-enoyl ⇌ H+ + Glycerophosphoethanolamine + hexadecenoate | cytosol | 3.1.1.5 | O5Y_RS19025 and O5Y_RS04940 and O5Y_RS25225 and O5Y_RS11840 | -
rxn08805_c0: Lysophospholipase L1 (2-acylglycerophosphoethanolamine, n-C14:1) (periplasm) | H2O + 1-Acyl-sn-glycero-3-phosphoethanolamine tetradec-7-enoyl ⇌ H+ + Glycerophosphoethanolamine + tetradecenoate | cytosol | 3.1.1.5 | O5Y_RS25225 and O5Y_RS11840 and O5Y_RS04940 and O5Y_RS19025 | -
rxn08085_c0: 1-tetradec-7-enoyl-sn-glycerol 3-phosphate O-acyltransferase (n-C14:1) | H+ + Tetradecenoyl-ACP + 1-tetradec-7-enoyl-sn-glycerol 3-phosphate → ACP + 1,2-ditetradec-7-enoyl-sn-glycerol 3-phosphate | cytosol | 2.3.1.51 | O5Y_RS01015 and O5Y_RS01020 and O5Y_RS11045 and O5Y_RS07690 and O5Y_RS06540 and O5Y_RS16305 | -
rxn08308_c0: CDP-diacylglycerol synthetase (n-C14:1) | CTP + 1,2-ditetradec-7-enoyl-sn-glycerol 3-phosphate ⇌ PPi + H+ + CDP-1,2-ditetradec-7-enoylglycerol | cytosol | 2.7.7.41 | O5Y_RS11555 | -
rxn09207_c0: Phosphatidylserine syntase (n-C14:1) | L-Serine + CDP-1,2-ditetradec-7-enoylglycerol → CMP + 2 H+ + phosphatidylserine ditetradec-7-enoyl | cytosol | 2.7.8.8 | O5Y_RS07120 | -
rxn09199_c0: Phosphatidylserine decarboxylase (n-C14:1) | 2 H+ + phosphatidylserine ditetradec-7-enoyl ⇌ CO2 + phosphatidylethanolamine ditetradec-7-enoyl | cytosol | 4.1.1.65 | O5Y_RS07125 | -
rxn08088_c0: 1-octadecanoyl-sn-glycerol 3-phosphate O-acyltransferase (n-C18:0) | 2 H+ + Octadecanoyl-ACP + 1-octadecanoyl-sn-glycerol 3-phosphate → ACP + 1,2-dioctadecanoyl-sn-glycerol 3-phosphate | cytosol | 2.3.1.51 | O5Y_RS01020 and O5Y_RS01015 and O5Y_RS11045 and O5Y_RS07690 and O5Y_RS06540 and O5Y_RS16305 | -
rxn08311_c0: CDP-diacylglycerol synthetase (n-C18:0) | CTP + 1,2-dioctadecanoyl-sn-glycerol 3-phosphate ⇌ PPi + H+ + CDP-1,2-dioctadecanoylglycerol | cytosol | 2.7.7.41 | O5Y_RS11555 | -
rxn09210_c0: Phosphatidylserine syntase (n-C18:0) | L-Serine + CDP-1,2-dioctadecanoylglycerol → CMP + 2 H+ + phosphatidylserine dioctadecanoyl | cytosol | 2.7.8.8 | O5Y_RS07120 | -
rxn09202_c0: Phosphatidylserine decarboxylase (n-C18:0) | 2 H+ + phosphatidylserine dioctadecanoyl ⇌ CO2 + phosphatidylethanolamine dioctadecanoyl | cytosol | 4.1.1.65 | O5Y_RS07125 | -
rxn00758_c0: sn-Glycero-3-phosphocholine glycerophosphohydrolase | H2O + Glycerophosphocholine → H+ + Glycerol-3-phosphate + Choline | cytosol | 3.1.4.2, 3.1.4.46 | O5Y_RS00870 and O5Y_RS19595 | -
rxn08847_c0: Lysophospholipase L2 (2-acylglycerophosphoglycerol, n-C14:1) | H2O + 2-Acyl-sn-glycero-3-phosphoglycerol tetradec-7-enoyl → H+ + Glycerophosphoglycerol + tetradecenoate | cytosol | 3.1.1.5 | O5Y_RS25225 and O5Y_RS11840 and O5Y_RS04940 and O5Y_RS19025 | -
rxn08840_c0: Lysophospholipase L2 (2-acylglycerophosphoethanolamine, n-C14:1) | H2O + 2-Acyl-sn-glycero-3-phosphoethanolamine tetradec-7-enoyl → H+ + Glycerophosphoethanolamine + tetradecenoate | cytosol | 3.1.1.5 | O5Y_RS19025 and O5Y_RS04940 and O5Y_RS25225 and O5Y_RS11840 | -
rxn08808_c0: Lysophospholipase L1 (2-acylglycerophosphoethanolamine, n-C18:0) (periplasm) | H2O + H+ + L-2-Lysophosphatidylethanolamine → Glycerophosphoethanolamine + ocdca | cytosol | 3.1.1.5 | O5Y_RS19025 and O5Y_RS11840 and O5Y_RS04940 and O5Y_RS25225 | -
rxn08819_c0: Lysophospholipase L2 (2-acylglycerophosphotidate, n-C14:1) | H2O + 2-tetradec-7-enoyl-sn-glycerol 3-phosphate → 2 H+ + Glycerol-3-phosphate + tetradecenoate | cytosol | 3.1.1.5 | O5Y_RS19025 and O5Y_RS04940 and O5Y_RS25225 and O5Y_RS11840 | -